One subsystem of Path2Models BMID000000140764, a genome-scale metabolic model of Thermosipho africanus (strain TCF52B): 17 reactions and 29 genes.
The model assigns no subsystems; reactions are grouped by the KEGG pathway of their KEGG reaction, so a group may be only a fragment of its pathway. Arrows are two-way because the pipeline did not curate directions.

- D-fructofuranose 1,6-bisphosphate(4-) ⇌ D-glyceraldehyde 3-phosphate + glycerone phosphate in the intracellular. D-fructose-1,6-bisphosphate D-glyceraldehyde-3-phosphate-lyase (glycerone-phosphate-forming) (EC 4.1.2.13), encoded by THA_1613 or MetaCyc_GJOH_1651_MONOMER. KEGG R01068, R01070.
- D-glyceraldehyde 3-phosphate + acetaldehyde ⇌ 2-deoxy-D-ribofuranose 5-phosphate(2-) in the intracellular. 2-deoxy-D-ribose-5-phosphate acetaldehyde-lyase (D-glyceraldehyde-3-phosphate-forming) (EC 4.1.2.4), encoded by THA_477 or MetaCyc_GJOH_485_MONOMER. KEGG R01066.
- H(+) + 2-deoxy-D-ribofuranose 5-phosphate(2-) + ADP ⇌ ATP + Deoxyribose in the intracellular. R02750 (EC 2.7.1.15), encoded by THA_1445 or THA_674. KEGG R02750.
- 2-deoxy-alpha-D-ribose 1-phosphate(2-) ⇌ 2-deoxy-D-ribofuranose 5-phosphate(2-) in the intracellular. 2-deoxy-D-ribose 1-phosphate 1,5-phosphomutase (EC 5.4.2.7), encoded by MetaCyc_GJOH_1058_MONOMER. KEGG R02749.
- sedoheptulose 7-phosphate(2-) + D-glyceraldehyde 3-phosphate ⇌ D-xylulose 5-phosphate(2-) + D-ribose 5-phosphate in the intracellular. Sedoheptulose-7-phosphate:D-glyceraldehyde-3-phosphate glycolaldehyde transferase (EC 2.2.1.1), encoded by THA_53 or MetaCyc_GJOH_55_MONOMER. KEGG R01641.
- H(+) + AMP + 5-phosphoribosyl diphosphate ⇌ ATP + D-ribose 5-phosphate in the intracellular. ATP:D-ribose-5-phosphate diphosphotransferase (EC 2.7.6.1), encoded by THA_396 or MetaCyc_GJOH_404_MONOMER. KEGG R01049.
- H(+) + ADP + D-ribose 5-phosphate ⇌ ATP + beta-D-ribose in the intracellular. ATP:D-ribose 5-phosphotransferase (EC 2.7.1.15), encoded by THA_1445 or THA_674. KEGG R01051.
- D-ribulose 5-phosphate(2-) ⇌ D-ribose 5-phosphate in the intracellular. D-ribose-5-phosphate aldose-ketose-isomerase (EC 5.3.1.20, 5.3.1.6), encoded by THA_1568 or MetaCyc_GJOH_1604_MONOMER. KEGG R01056.
- D-xylulose 5-phosphate(2-) ⇌ D-ribulose 5-phosphate(2-) in the intracellular. D-Ribulose-5-phosphate 3-epimerase (EC 5.1.3.1), encoded by THA_1858 or MetaCyc_GJOH_1898_MONOMER. KEGG R01529.
- D-xylulose 5-phosphate(2-) + D-erythrose 4-phosphate(2-) ⇌ D-glyceraldehyde 3-phosphate + beta-D-fructofuranose 6-phosphate(2-) in the intracellular. D-Fructose 6-phosphate:D-glyceraldehyde-3-phosphate glycolaldehyde transferase (EC 2.2.1.1), encoded by THA_53 or MetaCyc_GJOH_55_MONOMER. KEGG R01067, R01830.
- D-erythrose 4-phosphate(2-) + beta-D-fructofuranose 6-phosphate(2-) ⇌ sedoheptulose 7-phosphate(2-) + D-glyceraldehyde 3-phosphate in the intracellular. sedoheptulose-7-phosphate:D-glyceraldehyde-3-phosphate glyceronetransferase (EC 2.2.1.2), encoded by THA_1825 or MetaCyc_GJOH_1864_MONOMER. KEGG R01827, R08575.
- H(+) + D-fructofuranose 1,6-bisphosphate(4-) + ADP ⇌ ATP + beta-D-fructofuranose 6-phosphate(2-) in the intracellular. ATP:D-fructose-6-phosphate 1-phosphotransferase (EC 2.7.1.11), encoded by THA_129 or THA_1802 or THA_196 or THA_927 or THA_1123 or MetaCyc_GJOH_201_MONOMER or MetaCyc_GJOH_953_MONOMER or MetaCyc_GJOH_1841_MONOMER. KEGG R00756, R04779.
- H2O + D-fructofuranose 1,6-bisphosphate(4-) ⇌ beta-D-fructofuranose 6-phosphate(2-) + phosphate in the intracellular. D-Fructose-1,6-bisphosphate 1-phosphohydrolase (EC 3.1.3.11), encoded by THA_1123 or THA_129 or THA_1802 or THA_196 or THA_927 or MetaCyc_GJOH_1154_MONOMER. KEGG R00762, R04780.
- beta-D-fructofuranose 6-phosphate(2-) ⇌ alpha-D-glucose 6-phosphate(2-) in the intracellular. alpha-D-Glucose 6-phosphate ketol-isomerase (EC 5.3.1.9), encoded by THA_139 or MetaCyc_GJOH_142_MONOMER. KEGG R02740.
- alpha-D-glucose 6-phosphate(2-) ⇌ beta-D-glucose 6-phosphate(2-) in the intracellular. alpha-D-Glucose 6-phosphate ketol-isomerase (EC 5.1.3.15, 5.3.1.9), encoded by THA_139. KEGG R02739.
- H(+) + AMP + D-fructofuranose 1,6-bisphosphate(4-) ⇌ ADP + beta-D-fructofuranose 6-phosphate(2-) in the intracellular. ADP:D-fructose-6-phosphate 1-phosphotransferase (EC 2.7.1.146), encoded by THA_1123 or THA_129 or THA_1802 or THA_196 or THA_927. KEGG R05805, R09084.
- H(+) + 2-phospho-D-glycerate + ADP ⇌ D-glycerate + ATP in the intracellular. ATP:(R)-glycerate 2-phosphotransferase (EC 2.7.1.165, 2.7.1.31), encoded by MetaCyc_GJOH_308_MONOMER. KEGG R08572.

Subsystem: Pentose phosphate pathway